AGORA2 Streptococcus mitis bv 2 str SK95: genome-scale metabolic model of Streptococcus mitis bv 2 str SK95 (version 2.01)
AGORA2 reconstructs the metabolism of human-associated microbes: drafts from KBase/ModelSEED refined with the DEMETER pipeline (Heinken et al. 2023, PMID 36658342).

The model has 1223 reactions, 1229 metabolites and 762 genes. Metabolites by compartment: cytosol 1108, extracellular space 121.

Subsystems (reactions, genes):
- Glycerophospholipid metabolism: 132, 39
- Exchange/demand reaction: 132, 121
- Transport, extracellular: 121, 82
- Fatty acid synthesis: 84, 4
- Cell wall biosynthesis: 54, 37
- Nucleotide interconversion: 48, 38
- Glycolysis/gluconeogenesis: 30, 46
- Folate metabolism: 26, 28
- Valine, leucine, and isoleucine metabolism: 24, 20
- Xenobiotics metabolism: 24, 17
- Methionine and cysteine metabolism: 23, 22
- Pyrimidine synthesis: 23, 28
- Peptide metabolism: 19, 4
- Pyruvate metabolism: 19, 27
- Aminosugar metabolism: 18, 26
- Pentose phosphate pathway: 17, 22
- Starch and sucrose metabolism: 16, 12
- Flavonoid, isoflavonoid, and polyphenol metabolism: 16, 14
- Arginine and proline metabolism: 15, 19
- NAD metabolism: 15, 17
- Tryptophan metabolism: 14, 15
- Pentose and glucuronate interconversions: 14, 18
- Pyrimidine catabolism: 14, 16
- Galactose metabolism: 13, 21
- Ubiquinone and other terpenoid-quinone biosynthesis: 13, 0
- Reactions with no subsystem: 12, 11
- CoA synthesis: 11, 11
- Purine catabolism: 11, 14
- Purine synthesis: 11, 19
- Glycine, serine, alanine, and threonine metabolism: 11, 18
- Phenylalanine metabolism: 11, 17
- Fructose and mannose metabolism: 11, 18
- Plant polysaccharide degradation: 9, 7
- Fatty acid oxidation: 9, 7
- Alanine and aspartate metabolism: 9, 15
- Propanoate metabolism: 8, 12
- Vitamin B12 metabolism: 8, 2
- Miscellaneous: 8, 10
- Squalene and cholesterol synthesis: 7, 16
- Beta-alanine metabolism: 6, 11
- Tyrosine metabolism: 6, 13
- Vitamin B6 metabolism: 6, 7
- Lysine metabolism: 6, 8
- Glutathione metabolism: 6, 7
- Vitamin B2 metabolism: 6, 12
- Glutamate metabolism: 6, 11
- Inositol phosphate metabolism: 6, 5
- Sulfur metabolism: 5, 10
- Sphingolipid metabolism: 5, 6
- N-glycan degradation: 5, 7
- Drug metabolism: 5, 3
- O-glycan degradation: 5, 2
- Terpenoid backbone biosynthesis: 5, 3
- Nucleotide salvage pathway: 4, 7
- Cholesterol metabolism: 4, 3
- Citric acid cycle: 4, 4
- Vitamin A metabolism: 4, 5
- Thiamine metabolism: 4, 9
- Zeatin biosynthesis: 3, 3
- Bile acid metabolism: 3, 4
- Tetrahydrobiopterin metabolism: 3, 2
- Glyoxylate and dicarboxylate metabolism: 3, 5
- Histidine metabolism: 3, 4
- Nucleotide sugar metabolism: 3, 6
- Urea cycle: 3, 4
- Lipopolysaccharide biosynthesis: 3, 5
- Benzoate degradation: 2, 2
- Butanoate metabolism: 2, 6
- Atrazine degradation: 2, 4
- C5-branched dibasic acid metabolism: 2, 4
- Heme synthesis: 2, 2
- Ascorbate and aldarate metabolism: 2, 3
- Geraniol degradation: 2, 4
- Histone phosphorylation: 2, 4
- Limonene and pinene degradation: 2, 2
- Unassigned: 2, 5
- ROS detoxification: 2, 4
- Others: 2, 6
- Carbon fixation pathways in prokaryotes: 1, 1
- Steroid metabolism: 1, 1
- Biotin metabolism: 1, 3
- Toluene degradation: 1, 1
- tRNA Charging: 1, 1
- Glycosphingolipid metabolism: 1, 5
- Arachidonic acid metabolism: 1, 1
- Biosynthesis of siderophore group nonribosomal peptides: 1, 1
- Primary amine metabolism: 1, 2
- Nitrogen metabolism: 1, 1
- Cyanoamino acid metabolism: 1, 2
- Oxidative phosphorylation: 1, 2
- Lipoate metabolism: 1, 1
- Selenoamino acid metabolism: 1, 1
- Taurine and hypotaurine metabolism: 1, 1
- CoA catabolism: 1, 1
- Bile acid synthesis: 1, 2